(32.2) Pyrimidine Nucleotide Degradation in an organism or community that the file does not name
Subsystem of bacc_sp_cf (Porthmeus/MeMoMe), a genome-scale metabolic model of an organism or community that the file does not name. It holds 3 reactions.

reaction | equation | compartment | EC | gene rule | PMID
rxn01521: 5'-nucleotidase (dUMP) | H2O + dUMP -> Phosphate + Deoxyuridine | cytosol | 3.1.3.5 | - | -
rxn01799: deoxyuridine:orthophosphate 2-deoxy-D-ribosyltransferase | Phosphate + Deoxyuridine <-> deoxyribose-1-phosphate + Uracil | cytosol | 2.4.2.1, 2.4.2.23, 2.4.2.3 | - | -
rxn00463: Uridine triphosphate pyrophosphohydrolase | H2O + UTP -> PPi + UMP + H+ | cytosol | 3.6.1.19, 3.6.1.8 | - | -